One subsystem of Path2Models BMID000000140568, a genome-scale metabolic model of Synechococcus sp. (strain RCC307): 25 reactions and 21 genes.
The model assigns no subsystems; reactions are grouped by the KEGG pathway of their KEGG reaction, so a group may be only a fragment of its pathway. Arrows are two-way because the pipeline did not curate directions.

1. (S)-malate hydro-lyase (fumarate-forming), EC 4.2.1.2
   H2O + fumarate(2-) <=> (S)-malate  (intracellular)
   Genes: SynRCC307_1940

2. (S)-Malate:(acceptor) oxidoreductase, EC 1.1.5.4, 1.1.99.16
   H(+) + FAD + (S)-malate <=> H(+) + FADH2 + oxaloacetate  (intracellular)
   Genes: SynRCC307_0549

3. phosphate:oxaloacetate carboxy-lyase (adding phosphate;phosphoenolpyruvate-forming), EC 4.1.1.31
   H(+) + oxaloacetate + phosphate <=> CO(2) + H2O + phosphoenolpyruvate  (intracellular)
   Genes: SynRCC307_2090

4. pyruvate:thiamin diphosphate acetaldehydetransferase (decarboxylating), EC 1.2.4.1, 2.2.1.6, 4.1.1.1
   H(+) + H(+) + pyruvate + Thiamine diphosphate <=> CO(2) + 2-Hydroxyethyl-ThPP  (intracellular)
   Genes: SynRCC307_1312 or SynRCC307_1706 or SynRCC307_0853 or SynRCC307_1692 or SynRCC307_0615 or SynRCC307_1794

5. R03270, EC 1.2.4.1
   H(+) + [Dihydrolipoyllysine-residue acetyltransferase] S-acetyldihydrolipoyllysine + Thiamine diphosphate <=> 2-Hydroxyethyl-ThPP + Enzyme N6-(lipoyl)lysine  (intracellular)
   Genes: SynRCC307_1312 or SynRCC307_1706 or SynRCC307_0615 or SynRCC307_1794

6. enzyme N6-(dihydrolipoyl)lysine:NAD+ oxidoreductase, EC 1.8.1.4
   H(+) + NADH(2-) + Enzyme N6-(lipoyl)lysine <=> dihydrolipoylprotein + NAD(+)  (intracellular)
   Genes: SynRCC307_0615 or SynRCC307_1312 or SynRCC307_1706 or SynRCC307_1794

7. acetyl-CoA:enzyme N6-(dihydrolipoyl)lysine S-acetyltransferase, EC 2.3.1.12
   dihydrolipoylprotein + acetyl-CoA(4-) <=> CoA + [Dihydrolipoyllysine-residue acetyltransferase] S-acetyldihydrolipoyllysine  (intracellular)
   Genes: SynRCC307_1794 or SynRCC307_0615 or SynRCC307_1312 or SynRCC307_1706

8. Acetaldehyde:NAD+ oxidoreductase, EC 1.17.1.4, 1.2.1.18, 1.2.1.19, 1.2.1.21, 1.2.1.22, 1.2.1.24, 1.2.1.28, 1.2.1.3, 1.2.1.31, 1.2.1.32, 1.2.1.36, 1.2.1.39, 1.2.1.41, 1.2.1.46, 1.2.1.47, 1.2.1.48, 1.2.1.5, 1.2.1.69, 1.2.1.8, 1.5.1.12
   H2O + acetaldehyde + NAD(+) <=> 2 H(+) + NADH(2-) + acetate  (intracellular)
   Genes: SynRCC307_0455

9. ATP:acetate adenylyltransferase, EC 6.2.1.1
   H(+) + acetate + ATP <=> diphosphate(3-) + acetyl AMP  (intracellular)
   Genes: SynRCC307_1345

10. acetyl adenylate:CoA acetyltransferase, EC 6.2.1.1
   H(+) + AMP + acetyl-CoA(4-) <=> CoA + acetyl AMP  (intracellular)
   Genes: SynRCC307_1345

11. Acetaldehyde:NADP+ oxidoreductase, EC 1.2.1.3, 1.2.1.4, 1.2.1.5
   H2O + NADP(+) + acetaldehyde <=> 2 H(+) + acetate + NADPH  (intracellular)
   Genes: SynRCC307_0455

12. Acetyl phosphate phosphohydrolase, EC 3.6.1.7
   H2O + acetyl phosphate(2-) <=> H(+) + acetate + phosphate  (intracellular)
   Genes: SynRCC307_0756

13. Acetate:CoA ligase (ADP-forming), EC 6.2.1.13
   CoA + acetate + ATP <=> acetyl-CoA(4-) + ADP + phosphate  (intracellular)
   Genes: SynRCC307_1345

14. acetyl-CoA:3-methyl-2-oxobutanoate C-acetyltransferase (thioester-hydrolysing, carboxymethyl-forming), EC 2.3.3.13, 4.1.3.12
   H2O + acetyl-CoA(4-) + 3-methyl-2-oxobutanoate <=> H(+) + CoA + (2S)-2-isopropylmalate(2-)  (intracellular)
   Genes: SynRCC307_0746

15. Acetyl-CoA:carbon-dioxide ligase (ADP-forming), EC 6.4.1.2
   H(+) + malonyl-CoA(5-) + ADP + phosphate <=> acetyl-CoA(4-) + ATP + bicarbonate  (intracellular)
   Genes: SynRCC307_0032 or SynRCC307_0341 or SynRCC307_0993 or SynRCC307_1584

16. Acetyl-CoA:formate C-acetyltransferase, EC 1.97.1.4, 2.3.1.54
   CoA + pyruvate <=> acetyl-CoA(4-) + formate  (intracellular)
   Genes: SynRCC307_0615 or SynRCC307_1312 or SynRCC307_1706 or SynRCC307_1794

17. pyruvate:ferredoxin 2-oxidoreductase (CoA-acetylating), EC 1.2.7.-, 1.2.7.1
   H(+) + CO(2) + reduced ferredoxin + acetyl-CoA(4-) <=> CoA + oxidized ferredoxin + pyruvate  (intracellular)
   Genes: SynRCC307_0615 or SynRCC307_1312 or SynRCC307_1706 or SynRCC307_1794

18. ATP:pyruvate 2-O-phosphotransferase, EC 2.7.1.40
   pyruvate + ATP <=> H(+) + ADP + phosphoenolpyruvate  (intracellular)
   Genes: SynRCC307_1399 or SynRCC307_2377

19. NTP:pyruvate O2-phosphotransferase, EC 2.7.1.40
   pyruvate + ribonucleoside triphosphate <=> ribonucleoside diphosphate + phosphoenolpyruvate  (intracellular)
   Genes: SynRCC307_1399

20. ATP:oxaloacetate carboxy-lyase (transphosphorylating;phosphoenolpyruvate-forming), EC 4.1.1.49
   CO(2) + ADP + phosphoenolpyruvate <=> ATP + oxaloacetate  (intracellular)
   Genes: SynRCC307_2090

21. GTP:oxaloacetate carboxy-lyase (adding GTP;phosphoenolpyruvate-forming), EC 4.1.1.32
   H(+) + oxaloacetate + GTP <=> CO(2) + GDP(2-) + phosphoenolpyruvate  (intracellular)
   Genes: SynRCC307_2090

22. ITP:oxaloacetate carboxy-lyase (adding ITP; phosphoenolpyruvate-forming), EC 4.1.1.32, 4.1.1.49
   H(+) + CO(2) + phosphoenolpyruvate + IDP <=> ITP(3-) + oxaloacetate  (intracellular)
   Genes: SynRCC307_2090

23. ATP:pyruvate,water phosphotransferase, EC 2.7.9.2
   H2O + pyruvate + ATP <=> 2 H(+) + AMP + phosphoenolpyruvate + phosphate  (intracellular)
   Genes: SynRCC307_1399

24. (R)-S-Lactoylglutathione methylglyoxal-lyase (isomerizing), EC 4.4.1.5
   methylglyoxal + glutathione <=> (R)-S-lactoylglutathionate(1-)  (intracellular)
   Genes: SynRCC307_2362

25. (R)-S-Lactoylglutathione hydrolase, EC 3.1.2.6
   H(+) + (R)-lactate + glutathione <=> (R)-S-lactoylglutathionate(1-) + H2O  (intracellular)
   Genes: SynRCC307_0839

Subsystem: Pyruvate metabolism